# Phenylalanine, tyrosine and tryptophan biosynthesis - Mycobacterium tuberculosis Beijing/NITR203
KEGG pathway mtj00400
Organism: Mycobacterium tuberculosis Beijing/NITR203 (Prokaryotes > Bacteria > Actinomycetota > Mycobacterium)
Projected from a reference pathway through KEGG orthologs, so not all of it need apply to this organism.
Class: Metabolism > Amino acid metabolism

Shikimate pathway, phosphoenolpyruvate + erythrose-4P => chorismate (module M00022, partly present)
1) Phosphoenolpyruvate + D-Erythrose 4-phosphate => 2-Dehydro-3-deoxy-D-arabino-heptonate 7-phosphate. Phosphoenolpyruvate + D-Erythrose 4-phosphate + H2O <=> 2-Dehydro-3-deoxy-D-arabino-heptonate 7-phosphate + Orthophosphate (R01826, EC 2.5.1.54). Catalysed by 3-deoxy-7-phosphoheptulonate synthase: J112_11680.
2) 2-Dehydro-3-deoxy-D-arabino-heptonate 7-phosphate => 3-Dehydroquinate. 2-Dehydro-3-deoxy-D-arabino-heptonate 7-phosphate <=> 3-Dehydroquinate + Orthophosphate (R03083, EC 4.2.3.4). Catalysed by 3-dehydroquinate synthase: aroB (J112_13625).
3) 3-Dehydroquinate <=> 3-Dehydroshikimate. 3-Dehydroquinate <=> 3-Dehydroshikimate + H2O (R03084, EC 4.2.1.10). Catalysed by 3-dehydroquinate dehydratase II: J112_13620.
4) 3-Dehydroshikimate <=> Shikimate. Reaction R02413. No gene is listed for this step.
5) Shikimate => Shikimate 3-phosphate. ATP + Shikimate <=> ADP + Shikimate 3-phosphate (R02412, EC 2.7.1.71). Catalysed by shikimate kinase: aroK (J112_13630).
6) Shikimate 3-phosphate <=> 5-O-(1-Carboxyvinyl)-3-phosphoshikimate. Phosphoenolpyruvate + Shikimate 3-phosphate <=> Orthophosphate + 5-O-(1-Carboxyvinyl)-3-phosphoshikimate (R03460, EC 2.5.1.19). Catalysed by 3-phosphoshikimate 1-carboxyvinyltransferase: J112_17350.
7) 5-O-(1-Carboxyvinyl)-3-phosphoshikimate => Chorismate. 5-O-(1-Carboxyvinyl)-3-phosphoshikimate <=> Chorismate + Orthophosphate (R01714, EC 4.2.3.5). Catalysed by chorismate synthase: J112_13635.

Tryptophan biosynthesis, chorismate => tryptophan (module M00023, partly present)
1) Chorismate => Anthranilate. Chorismate + Ammonia <=> Anthranilate + Pyruvate + H2O (R00985, EC 4.1.3.27). Catalysed by anthranilate synthase component I: J112_08615. Alternatively: Chorismate + L-Glutamine <=> Anthranilate + Pyruvate + L-Glutamate (R00986, EC 4.1.3.27). Catalysed by anthranilate synthase component I: J112_08615.
2) Anthranilate <=> N-(5-Phospho-D-ribosyl)anthranilate. N-(5-Phospho-D-ribosyl)anthranilate + Diphosphate <=> Anthranilate + 5-Phospho-alpha-D-ribose 1-diphosphate (R01073, EC 2.4.2.18). Catalysed by anthranilate phosphoribosyltransferase: trpD (J112_11760).
3) N-(5-Phospho-D-ribosyl)anthranilate <=> 1-(2-Carboxyphenylamino)-1-deoxy-D-ribulose 5-phosphate (R03509, EC 5.3.1.24). Catalysed by phosphoribosyl isomerase A: J112_08585.
4) 1-(2-Carboxyphenylamino)-1-deoxy-D-ribulose 5-phosphate <=> Indoleglycerol phosphate. 1-(2-Carboxyphenylamino)-1-deoxy-D-ribulose 5-phosphate <=> Indoleglycerol phosphate + CO2 + H2O (R03508, EC 4.1.1.48). Catalysed by indole-3-glycerol phosphate synthase: trpC (J112_08625).
5) Indoleglycerol phosphate <=> L-Tryptophan. L-Serine + Indoleglycerol phosphate <=> L-Tryptophan + D-Glyceraldehyde 3-phosphate + H2O (R02722, EC 4.2.1.20). Catalysed by tryptophan synthase alpha chain: trpA (J112_08635); tryptophan synthase beta chain: J112_08630.

Phenylalanine biosynthesis, chorismate => phenylpyruvate => phenylalanine (module M00024, partly present)
1) Chorismate <=> Prephenate (R01715, EC 5.4.99.5). Catalysed by chorismate mutase: J112_05115, J112_10045.
2) Prephenate => Phenylpyruvate. Prephenate <=> Phenylpyruvate + H2O + CO2 (R01373, EC 4.2.1.51). Catalysed by prephenate dehydratase: J112_20625.
3) Phenylpyruvate <=> L-Phenylalanine. L-Phenylalanine + 2-Oxoglutarate <=> Phenylpyruvate + L-Glutamate (R00694, EC 2.6.1.9). Catalysed by histidinol-phosphate aminotransferase: J112_08570, J112_20280, J112_11970.

Tyrosine biosynthesis, chorismate => HPP => tyrosine (module M00025, partly present)
1) Chorismate <=> Prephenate. Reaction R01715 (J112_05115, J112_10045), as in step 1 of module M00024.
2) Prephenate <=> 3-(4-Hydroxyphenyl)pyruvate. Prephenate + NAD+ <=> 3-(4-Hydroxyphenyl)pyruvate + CO2 + NADH + H+ (R01728, EC 1.3.1.12). Catalysed by prephenate dehydrogenase: J112_20180.
3) 3-(4-Hydroxyphenyl)pyruvate <=> L-Tyrosine. L-Tyrosine + 2-Oxoglutarate <=> 3-(4-Hydroxyphenyl)pyruvate + L-Glutamate (R00734, EC 2.6.1.9). Catalysed by histidinol-phosphate aminotransferase: J112_08570, J112_20280, J112_11970.

Further reactions
L-Arogenate => L-Phenylalanine. L-Arogenate <=> L-Phenylalanine + H2O + CO2 (R00691, EC 4.2.1.51). Catalysed by prephenate dehydratase: J112_20625.
Indoleglycerol phosphate <=> Indole. Indoleglycerol phosphate <=> Indole + D-Glyceraldehyde 3-phosphate (R02340, EC 4.2.1.20). Catalysed by tryptophan synthase alpha chain: trpA; tryptophan synthase beta chain: J112_08630.
Indole => L-Tryptophan. L-Serine + Indole <=> L-Tryptophan + H2O (R00674, EC 4.2.1.20). Catalysed by tryptophan synthase alpha chain: trpA; tryptophan synthase beta chain: J112_08630.
